Exchange/demand reaction in Neisseria mucosa ATCC 25996
Subsystem of AGORA 1.03 Neisseria mucosa ATCC 25996, a genome-scale metabolic model of Neisseria mucosa ATCC 25996. It holds 148 reactions and 110 genes.

- ATP + H2O -> ADP + H+ + phosphate in the cytosol. Demand for ATP, Cytosolic, no gene assigned.
- -> DNA replication in the cytosol. DNA replication, encoded by unknown gene and g.2185.peg.2497 and g.2185.peg.2506 and unknown gene and g.2185.peg.294 and g.2185.peg.2001 and g.2185.peg.1785 and g.2185.peg.2512 and g.2185.peg.1910 and g.2185.peg.1514 and g.2185.peg.343 and (g.2185.peg.2693 or g.2185.peg.1239) and g.2185.peg.14 and g.2185.peg.858 and (g.2185.peg.661 or g.2185.peg.1162) and g.2185.peg.2453 and g.2185.peg.546 and unknown genes and g.2185.peg.2695 and g.2185.peg.2435 and g.2185.peg.1190 and g.2185.peg.0.
- -> Protein biosynthesis in the cytosol. Protein biosynthesis, encoded by g.2185.peg.2690 and g.2185.peg.1614 and g.2185.peg.1281 and g.2185.peg.375 and (g.2185.peg.1446 or g.2185.peg.1349) and g.2185.peg.767 and (g.2185.peg.1857 or g.2185.peg.2509) and g.2185.peg.2041 and g.2185.peg.660 and unknown gene and g.2185.peg.1630 and g.2185.peg.2062 and g.2185.peg.346 and g.2185.peg.218 and g.2185.peg.609 and g.2185.peg.80 and g.2185.peg.92 and g.2185.peg.522 and g.2185.peg.145 and g.2185.peg.1806 and g.2185.peg.1678 and g.2185.peg.1968 and g.2185.peg.449 and g.2185.peg.137 and g.2185.peg.876 and g.2185.peg.509 and g.2185.peg.1554 and g.2185.peg.715 and g.2185.peg.824 and g.2185.peg.1721 and g.2185.peg.1048 and g.2185.peg.2213 and g.2185.peg.1235 and g.2185.peg.906 and g.2185.peg.1032 and g.2185.peg.1970 and g.2185.peg.182 and g.2185.peg.563 and g.2185.peg.408 and g.2185.peg.1344 and g.2185.peg.896 and g.2185.peg.954 and g.2185.peg.1161 and g.2185.peg.469 and g.2185.peg.1452 and g.2185.peg.1928 and g.2185.peg.940 and (g.2185.peg.1160 or g.2185.peg.551) and g.2185.peg.2171 and g.2185.peg.785 and (g.2185.peg.707 or g.2185.peg.284) and g.2185.peg.1303 and g.2185.peg.124 and g.2185.peg.115 and g.2185.peg.1822 and g.2185.peg.2038 and g.2185.peg.475 and g.2185.peg.187 and g.2185.peg.87 and unknown gene and g.2185.peg.1794 and g.2185.peg.437 and g.2185.peg.223 and g.2185.peg.1515 and g.2185.peg.1902 and g.2185.peg.2243 and g.2185.peg.2736 and g.2185.peg.1728 and g.2185.peg.813 and g.2185.peg.1746 and g.2185.peg.2026 and g.2185.peg.108 and g.2185.peg.1085 and g.2185.peg.311 and g.2185.peg.1817 and g.2185.peg.180 and g.2185.peg.195.
- -> RNA transcription in the cytosol. RNA transcription, encoded by g.2185.peg.2050 and g.2185.peg.2343 and g.2185.peg.238 and g.2185.peg.107 and g.2185.peg.204 and unknown gene and g.2185.peg.1890 and unknown gene and g.2185.peg.291 and g.2185.peg.526 and g.2185.peg.2538 and unknown gene and g.2185.peg.20.
Boundary reactions, cytosol, leaves the system: 5-deoxyribose; 5-Methylthio-D-ribose; L-homocysteine.
Boundary reactions, cytosol, both ways: 4,5-dihydroxy-2,3-pentanedione; Produced biomass.
Boundary reactions, extracellular space, both ways: meso-2,6-Diaminoheptanedioate; 2-Demethylmenaquinone 8; 2-Oxobutanoate; L-dopa; 5-hydroxy-L-tryptophan; acetate; acetaldehyde; N-acetyl-D-glucosamine; Adenine; Adenosine; 2-Oxoglutarate; L-alanine; L-alanyl-L-aspartate; L-alanyl-L-glutamine; L-alanyl-L-glutamate; L-alanylglycine; L-alanyl-L-histidine; L-alanyl-L-leucine; L-alanyl-L-threonine; Arbutin; L-asparagine; L-aspartate(1-); calcium(2+); Cadmium; L-cysteinylglycine; Choline; Citrate; Chloride; carbon dioxide; Co2+; cytosine; Cu2+; L-cysteine; Cytidine; 2-deoxyadenosine; Deoxyguanosine; dopaminium(1+); ethanol; Fe2+; Fe3+; Formate; D-Fructose; Fumarate; D-Galactose; galactitol; D-Glucosamine; glycolaldehyde; D-glucose; L-glutamine; L-glutamate(1-); Glycine; Glycyl-L-asparagine; Glycyl-L-aspartate; glycine betaine; Glycerol; glycolate; Gly-Cys; Glycyl-L-glutamine; Glycyl-L-glutamate; Glycylleucine; Glycyl-L-methionine; Glycylphenylalanine; Glycylproline; Glycyl-L-tyrosine; Reduced glutathione; Guanine; proton; Water; Hydrogen sulfide; Hexadecanoate (n-C16:0); L-histidine; histamium; Hypoxanthine; L-isoleucine; potassium; (R)-lactate; (S)-lactate; L-leucine; L-lysinium(1+); (S)-malate(2-); Maltose; D-Mannose; D-Methionine; L-methionine; L-methionyl-L-alanine; L-methionine-R-sulfoxide; L-Methionine Sulfoxide; magnesium; Mn2+; D-Mannitol; Menaquinone 8; Nitrogen; Nitrous oxide; Sodium; Nicotinate; Ammonium; NMN; Nitrite; Nitrate; O2; octadecanoate (n-C18:0); octadecenoate (n-C18:1); Ornithine; L-phenylalanine; Protoheme; hydrogenphosphate; propionate; Diphosphate; L-proline; Putrescine; Pyridoxamine; Pyridoxal; Pyridoxine; Ubiquinone-8; Salicin; D-glucitol; L-serine; Siroheme; sulfate; Spermidine; serotonin(1+); Succinate; Sucrose; Taurine; Thiamin; L-threonine; Thymidine; Trehalose; L-tryptophan; tryptaminium; thiosulfate(2-); tetradecanoate (n-C14:0); tyraminium; L-tyrosine; uracil; Uridine; L-valine; Xanthine; Zinc.

Genes: g.2185.peg.2497, g.2185.peg.2506, g.2185.peg.294, g.2185.peg.2001, g.2185.peg.1785, g.2185.peg.2512, g.2185.peg.1910, g.2185.peg.1514, g.2185.peg.343, g.2185.peg.2693, g.2185.peg.1239, g.2185.peg.14, g.2185.peg.858, g.2185.peg.661, g.2185.peg.1162, g.2185.peg.2453, g.2185.peg.546, g.2185.peg.2695, g.2185.peg.2435, g.2185.peg.1190, g.2185.peg.0, g.2185.peg.2690, g.2185.peg.1614, g.2185.peg.1281, g.2185.peg.375, g.2185.peg.1446, g.2185.peg.1349, g.2185.peg.767, g.2185.peg.1857, g.2185.peg.2509, g.2185.peg.2041, g.2185.peg.660, g.2185.peg.1630, g.2185.peg.2062, g.2185.peg.346, g.2185.peg.218, g.2185.peg.609, g.2185.peg.80, g.2185.peg.92, g.2185.peg.522, g.2185.peg.145, g.2185.peg.1806, g.2185.peg.1678, g.2185.peg.1968, g.2185.peg.449, g.2185.peg.137, g.2185.peg.876, g.2185.peg.509, g.2185.peg.1554, g.2185.peg.715, g.2185.peg.824, g.2185.peg.1721, g.2185.peg.1048, g.2185.peg.2213, g.2185.peg.1235, g.2185.peg.906, g.2185.peg.1032, g.2185.peg.1970, g.2185.peg.182, g.2185.peg.563, g.2185.peg.408, g.2185.peg.1344, g.2185.peg.896, g.2185.peg.954, g.2185.peg.1161, g.2185.peg.469, g.2185.peg.1452, g.2185.peg.1928, g.2185.peg.940, g.2185.peg.1160, g.2185.peg.551, g.2185.peg.2171, g.2185.peg.785, g.2185.peg.707, g.2185.peg.284, g.2185.peg.1303, g.2185.peg.124, g.2185.peg.115, g.2185.peg.1822, g.2185.peg.2038, g.2185.peg.475, g.2185.peg.187, g.2185.peg.87, g.2185.peg.1794, g.2185.peg.437, g.2185.peg.223, g.2185.peg.1515, g.2185.peg.1902, g.2185.peg.2243, g.2185.peg.2736, g.2185.peg.1728, g.2185.peg.813, g.2185.peg.1746, g.2185.peg.2026, g.2185.peg.108, g.2185.peg.1085, g.2185.peg.311, g.2185.peg.1817, g.2185.peg.180, g.2185.peg.195, g.2185.peg.2050, g.2185.peg.2343, g.2185.peg.238, g.2185.peg.107, g.2185.peg.204, g.2185.peg.1890, g.2185.peg.291, g.2185.peg.526, g.2185.peg.2538, g.2185.peg.20